One subsystem of AGORA2 Salmonella enterica subsp enterica serovar Enteritidis str CDC 2010K 1882, a genome-scale metabolic model of Salmonella enterica subsp enterica serovar Enteritidis str CDC 2010K 1882, version 2.01: 4 reactions and 3 genes.

1. Aminobutyraldehyde Dehydrogenase, EC 1.2.1.-, 1.2.1.19, 1.2.1.3
   4-Aminobutanal + H2O + NAD+ → 4-Aminobutanoate + 2 H+ + NADH  (cytosol)
   Genes: SEEE1882_RS30155 or SEEE1882_RS34065

2. 4-Aminobutyraldehyde:nad[c]+ oxidoreductase, EC 1.2.1.3
   4-Aminobutanal + H2O + NADP+ ⇌ 4-Aminobutanoate + 2 H+ + NADPH  (cytosol)
   Genes: SEEE1882_RS30155

3. Aspartate 1-Decarboxylase, EC 4.1.1.11, 4.1.1.15
   L-aspartate + H+ → beta-alanine + CO2  (cytosol)
   Genes: 882872.3.719.peg

4. Beta-Aminopropion Aldehyde:NAD+ Oxidoreductase
   beta-Aminopropion aldehyde + H2O + NAD+ → beta-alanine + 2 H+ + NADH  (cytosol)
   Genes: SEEE1882_RS30155

Genes: SEEE1882_RS30155, SEEE1882_RS34065, 882872.3.719.peg

Subsystem: Beta-alanine metabolism